Glycine, serine and threonine metabolism in Lactobacillus delbrueckii subsp. delbrueckii
Subsystem of Lactobacillus delbrueckii subsp. delbrueckii strain KCTC 13731 (Tjmoutinho/Lactobacillus), a genome-scale metabolic model of Lactobacillus delbrueckii subsp. delbrueckii. It holds 15 reactions and 17 genes.
The model file names no subsystems; reactions are grouped by the subsystem or pathway that their identifiers have in BiGG, VMH, KEGG or MetaCyc, so a group may be only a fragment of its pathway.

reaction | equation | compartment | EC | gene rule | PMID
rxn00337_c: ATP:L-aspartate 4-phosphotransferase | ATP + L-Aspartate <-> ADP + 4-Phospho-L-aspartate | cytosol | 2.7.2.4 | 83684_._5_._peg_._1004 or 83684_._5_._peg_._1170 | -
rxn01643_c: L-Aspartate-4-semialdehyde:NADP+ oxidoreductase (phosphorylating) | NADPH + H+ + 4-Phospho-L-aspartate -> NADP + Phosphate + L-Aspartate4-semialdehyde | cytosol | 1.2.1.11 | 83684_._5_._peg_._1169 or 83684_._5_._peg_._1169 | -
rxn01301_c: L-Homoserine:NAD+ oxidoreductase | NAD + L-Homoserine <-> NADH + H+ + L-Aspartate4-semialdehyde | cytosol | 1.1.1.3 | (83684_._5_._peg_._1171 or 83684_._5_._peg_._1172) or (83684_._5_._peg_._1171 or 83684_._5_._peg_._1172) | -
rxn01302_c: L-Homoserine:NADP+ oxidoreductase | NADP + L-Homoserine <-> NADPH + H+ + L-Aspartate4-semialdehyde | cytosol | 1.1.1.3 | (83684_._5_._peg_._1171 or 83684_._5_._peg_._1172) or (83684_._5_._peg_._1171 or 83684_._5_._peg_._1172) | -
rxn01102_c: ATP:(R)-glycerate 3-phosphotransferase | ATP + Glycerate <-> ADP + H+ + 3-Phosphoglycerate | cytosol | 2.7.1.31 | 83684_._5_._peg_._919 or 83684_._5_._peg_._30 | -
rxn01101_c: 3-Phospho-D-glycerate:NAD+ 2-oxidoreductase | NAD + 3-Phosphoglycerate <-> NADH + H+ + 3-Phosphonooxypyruvate | cytosol | 1.1.1.95 | 83684_._5_._peg_._909 or 83684_._5_._peg_._958 | -
rxn02914_c: 3-Phosphoserine:2-oxoglutarate aminotransferase | 2-Oxoglutarate + phosphoserine <-> L-Glutamate + 3-Phosphonooxypyruvate | cytosol | 2.6.1.52 | 83684_._5_._peg_._910 | -
rxn01013_c: D-Glycerate:NADP+ 2-oxidoreductase | NADP + Glycerate <-> NADPH + H+ + Hydroxypyruvate | cytosol | 1.1.1.79, 1.1.1.81 | 83684_._5_._peg_._736 or 83684_._5_._peg_._736 | -
rxn01011_c: D-Glycerate:NAD+ 2-oxidoreductase | NAD + Glycerate <-> NADH + H+ + Hydroxypyruvate | cytosol | 1.1.1.26, 1.1.1.29, 1.1.1.81 | 83684_._5_._peg_._736 or 83684_._5_._peg_._736 or 83684_._5_._peg_._736 | -
rxn01300_c: ATP:L-homoserine O-phosphotransferase | ATP + L-Homoserine <-> ADP + H+ + O-Phospho-L-homoserine | cytosol | 2.7.1.39 | 83684_._5_._peg_._1545 | -
rxn01069_c: O-phospho-L-homoserine phosphate-lyase (adding water;L-threonine-forming) | H2O + O-Phospho-L-homoserine -> Phosphate + L-Threonine | cytosol | 4.2.3.1, 4.2.99.2 | 83684_._5_._peg_._1546 | -
rxn12191_c: rxn12191 | NADP + Choline <-> NADPH + H+ + Betaine aldehyde | cytosol | 1.1.1.-, 1.1.1.1 | 83684_._5_._peg_._1488 or 83684_._5_._peg_._842 or 83684_._5_._peg_._929 | -
rxn10770_c: choline dehydrogenase | NAD + Choline <-> NADH + H+ + Betaine aldehyde | cytosol | 1.1.1.1 | 83684_._5_._peg_._1488 or 83684_._5_._peg_._842 or 83684_._5_._peg_._929 | -
rxn06600_c: S-aminomethyldihydrolipoylprotein:(6S)-tetrahydrofolate aminomethyltransferase (ammonia-forming) | Tetrahydrofolate + S-Aminomethyldihydrolipoylprotein -> NH3 + 5-10-Methylenetetrahydrofolate + Dihydrolipolprotein | cytosol | 2.1.2.10 | 83684_._5_._peg_._1251 | -
rxn00270_c: S-Adenosyl-L-methionine:glycine N-methyltransferase | S-Adenosyl-homocysteine + H+ + Sarcosine -> S-Adenosyl-L-methionine + Glycine | cytosol | 2.1.1.156, 2.1.1.162, 2.1.1.20 | - | -

Genes: 83684_._5_._peg_._1004, 83684_._5_._peg_._1170, 83684_._5_._peg_._919, 83684_._5_._peg_._30, 83684_._5_._peg_._1171, 83684_._5_._peg_._1172, 83684_._5_._peg_._1169, 83684_._5_._peg_._736, 83684_._5_._peg_._1545, 83684_._5_._peg_._1488, 83684_._5_._peg_._842, 83684_._5_._peg_._929, 83684_._5_._peg_._1546, 83684_._5_._peg_._909, 83684_._5_._peg_._958, 83684_._5_._peg_._1251, 83684_._5_._peg_._910